A KEGG organism pathway
Organism: Yersinia pestis Pestoides F (biovar Antiqua) (Prokaryotes > Bacteria > Enterobacteria > Yersinia)
The steps and any description are KEGG's general ones. This genome's genes are matched to them by orthology.

Reaction sequence 1:
1. D-Glucuronate <=> D-Fructuronate (R01482, EC 5.3.1.12). Catalysed by glucuronate isomerase: YPDSF_0366.
2. D-Fructuronate <=> D-Mannonate. D-Mannonate + NAD+ <=> D-Fructuronate + NADH + H+ (R02454, EC 1.1.1.57). Catalysed by fructuronate reductase: YPDSF_2414.
3. D-Mannonate <=> 2-Dehydro-3-deoxy-D-gluconate. D-Mannonate <=> 2-Dehydro-3-deoxy-D-gluconate + H2O (R05606, EC 4.2.1.8). Catalysed by mannonate dehydratase: YPDSF_2413.
4. 2-Dehydro-3-deoxy-D-gluconate <=> 2-Dehydro-3-deoxy-6-phospho-D-gluconate. ATP + 2-Dehydro-3-deoxy-D-gluconate <=> ADP + 2-Dehydro-3-deoxy-6-phospho-D-gluconate (R01541, EC 2.7.1.45). Catalysed by 2-dehydro-3-deoxygluconokinase: YPDSF_3356.
5. 2-Dehydro-3-deoxy-6-phospho-D-gluconate <=> Pyruvate + D-Glyceraldehyde 3-phosphate. 2-Dehydro-3-deoxy-6-phospho-D-gluconate <=> D-Glyceraldehyde 3-phosphate + Pyruvate (R05605, EC 4.1.2.14). Catalysed by 2-dehydro-3-deoxyphosphogluconate aldolase / (4S)-4-hydroxy-2-oxoglutarate aldolase: YPDSF_1055.

Reaction sequence 2:
1. D-Galacturonate <=> D-Tagaturonate (R01983, EC 5.3.1.12). Catalysed by glucuronate isomerase: YPDSF_0366.
2. D-Tagaturonate => D-Altronate. D-Altronate + NAD+ <=> D-Tagaturonate + NADH + H+ (R02555, EC 1.1.1.58). Catalysed by tagaturonate reductase: YPDSF_0367.
3. D-Altronate => 2-Dehydro-3-deoxy-D-gluconate. D-Altronate <=> 2-Dehydro-3-deoxy-D-gluconate + H2O (R01540, EC 4.2.1.7). Catalysed by altronate hydrolase: YPDSF_0368.
4. 2-Dehydro-3-deoxy-D-gluconate <=> 2-Dehydro-3-deoxy-6-phospho-D-gluconate. Reaction R01541 (YPDSF_3356), as in step 4 of reaction sequence 1.
5. 2-Dehydro-3-deoxy-6-phospho-D-gluconate <=> Pyruvate + D-Glyceraldehyde 3-phosphate. Reaction R05605 (YPDSF_1055), as in step 5 of reaction sequence 1.

Further reactions:
- UDP-glucose <=> UDP-glucuronate. UDP-glucose + H2O + 2 NAD+ <=> UDP-glucuronate + 2 NADH + 2 H+ (R00286, EC 1.1.1.22). Catalysed by UDPglucose 6-dehydrogenase: YPDSF_0960.
- D-Xylulose <=> D-Xylulose 5-phosphate. ATP + D-Xylulose <=> ADP + D-Xylulose 5-phosphate (R01639, EC 2.7.1.17). Catalysed by xylulokinase: YPDSF_2405, YPDSF_3781.
- Pectin => Pectate. Pectin + n H2O <=> n Methanol + Pectate (R02362, EC 3.1.1.11). Catalysed by pectinesterase: YPDSF_3208.
- D-Glucose 1-phosphate => UDP-glucose. UTP + D-Glucose 1-phosphate <=> Diphosphate + UDP-glucose (R00289, EC 2.7.7.9). Catalysed by UTP--glucose-1-phosphate uridylyltransferase: YPDSF_1436, YPDSF_1437.
- 3-Dehydro-L-gulonate => 3-Dehydro-L-gulonate 6-phosphate. 3-Dehydro-L-gulonate + ATP <=> 3-Dehydro-L-gulonate 6-phosphate + ADP (R07127, EC 2.7.1.53). Catalysed by L-xylulokinase: YPDSF_3027.
- L-Xylulose <=> L-Xylulose 5-phosphate. ATP + L-Xylulose <=> ADP + L-Xylulose 5-phosphate (R01901, EC 2.7.1.53). Catalysed by L-xylulokinase: YPDSF_3027.
- L-Xylulose <=> L-Xylulose 1-phosphate. ATP + L-Xylulose <=> ADP + L-Xylulose 1-phosphate (R01902, EC 2.7.1.5). Catalysed by rhamnulokinase: YPDSF_3642.
- L-Xylulose 1-phosphate <=> Glycerone phosphate + Glycolaldehyde (R01785, EC 4.1.2.19). Catalysed by rhamnulose-1-phosphate aldolase: YPDSF_3644.
- D-Xylose <=> D-Xylulose (R01432, EC 5.3.1.5). Catalysed by xylose isomerase: YPDSF_3780.
- D-Xylulose <=> D-Lyxose (R01898, EC 5.3.1.15). Catalysed by D-lyxose ketol-isomerase: YPDSF_3325.
- Pectate => 4-(4-Deoxy-alpha-D-gluc-4-enuronosyl)-D-galacturonate. Pectate <=> 4-(4-Deoxy-alpha-D-gluc-4-enuronosyl)-D-galacturonate + Pectate (R02361, EC 4.2.2.9). Catalysed by pectate disaccharide-lyase: YPDSF_1725.
- 4-(4-Deoxy-alpha-D-gluc-4-enuronosyl)-D-galacturonate => 5-Dehydro-4-deoxy-D-glucuronate. 4-(4-Deoxy-alpha-D-gluc-4-enuronosyl)-D-galacturonate <=> 2 5-Dehydro-4-deoxy-D-glucuronate (R04382, EC 4.2.2.6). Catalysed by oligogalacturonide lyase: YPDSF_1735.
- 5-Dehydro-4-deoxy-D-glucuronate <=> (4S)-4,6-Dihydroxy-2,5-dioxohexanoate (R04383, EC 5.3.1.17). Catalysed by 4-deoxy-L-threo-5-hexosulose-uronate ketol-isomerase: YPDSF_1723.
- Digalacturonate => 4-Deoxy-L-threo-hex-4-enopyranuronate. Digalacturonate <=> 4-Deoxy-L-threo-hex-4-enopyranuronate + D-Galacturonate (R13198, EC 4.2.2.6). Catalysed by oligogalacturonide lyase: YPDSF_1735.
- 4-Deoxy-L-threo-hex-4-enopyranuronate <=> 5-Dehydro-4-deoxy-D-glucuronate (R13196, EC 4.2.99.25). Catalysed by unsaturated pyranuronate lyase: YPDSF_1722.
- 2-Dehydro-3-deoxy-D-gluconate <=> (4S)-4,6-Dihydroxy-2,5-dioxohexanoate. 2-Dehydro-3-deoxy-D-gluconate + NAD+ <=> (4S)-4,6-Dihydroxy-2,5-dioxohexanoate + NADH + H+ (R01542, EC 1.1.1.127). Catalysed by 2-dehydro-3-deoxy-D-gluconate 5-dehydrogenase: YPDSF_0675, YPDSF_1724.
- D-Ribulose 5-phosphate <=> D-Xylulose 5-phosphate (R01529, EC 5.1.3.1). Catalysed by ribulose-phosphate 3-epimerase: YPDSF_0082.
- D-Ribulose <=> D-Ribulose 5-phosphate. ATP + D-Ribulose <=> ADP + D-Ribulose 5-phosphate (R01526, EC 2.7.1.16, 2.7.1.47). Catalysed by L-ribulokinase: YPDSF_0880; D-ribulokinase: YPDSF_0244.
- L-Arabinose <=> L-Ribulose (R01761, EC 5.3.1.4). Catalysed by L-arabinose isomerase: YPDSF_0881.
- L-Ribulose <=> L-Ribulose 5-phosphate. ATP + L-Ribulose <=> ADP + L-Ribulose 5-phosphate (R02439, EC 2.7.1.16). Catalysed by L-ribulokinase: YPDSF_0880.
- L-Ribulose 5-phosphate <=> L-Xylulose 5-phosphate (R03244, EC 5.1.3.22). Catalysed by L-ribulose-5-phosphate 3-epimerase: YPDSF_3028.
- L-Ribulose 5-phosphate <=> D-Xylulose 5-phosphate (R05850, EC 5.1.3.4). Catalysed by L-ribulose-5-phosphate 4-epimerase: YPDSF_0904, YPDSF_3034.
- D-Arabitol <=> D-Xylulose. D-Arabitol + NAD+ <=> D-Xylulose + NADH + H+ (R05604, EC 1.1.1.11). Catalysed by D-arabinitol 4-dehydrogenase: YPDSF_0821.

The pathway described above: Pentose and glucuronate interconversions - Yersinia pestis Pestoides F (biovar Antiqua)
KEGG pathway ypp00040
Class: Metabolism > Carbohydrate metabolism

Modules complete in this genome:
- Glucuronate degradation, glucuronate => pyruvate + glyceraldehyde-3P (M00061)
- Galacturonate degradation, bacteria, galacturonate => pyruvate + glyceraldehyde-3P (M00631)
